blankName (saracardoso/Metabolic_Models): Glycine, serine and threonine metabolism
Organism: Homo sapiens
63 reactions and 50 genes.

- ATP + glycerate -> 3-phospho-D-glycerate + ADP + H+ in the cytosol. MAR00457 (EC 2.7.1.31), encoded by GLYCTK. PMID 16753811, 216417, 2537226, 6252205.
- 3-phospho-D-glycerate + NAD+ <-> 3-phosphonooxypyruvate + H+ + NADH in the cytosol. MAR03839 (EC 1.1.1.95), encoded by PHGDH or UBAC2. PMID 14645240.
- 3-phosphonooxypyruvate + glutamate <-> 3-phosphoserine + AKG in the cytosol. MAR03841 (EC 2.6.1.52), encoded by PSAT1. PMID 12633500, 6089514.
- 3-phosphoserine + H2O -> Pi + serine in the cytosol. MAR03843 (EC 3.1.3.3), encoded by VPS29 or PSPH. PMID 4307821. Closed in the default model.
- serine + THF <-> 5,10-methylene-THF + glycine + H2O in the cytosol. MAR03845 (EC 2.1.2.1), encoded by SHMT1. PMID 10762066, 6821365, 8505317.
- glycine + SAM -> H+ + SAH + sarcosine in the cytosol. MAR03901 (EC 2.1.1.20), encoded by GNMT. PMID 9597750.
- formaldehyde + H+ + NADPH + sarcosine <-> dimethylglycine + H2O + NADP+ in the cytosol. MAR04700 (EC 1.5.8.4), encoded by PDPR or DMGDH.
- arginine + glycine <-> guanidinoacetate + ornithine in the cytosol. MAR04582 (EC 2.1.4.1), encoded by GATM. PMID 15465786, 9148748.
- glycine + hexanoyl-CoA -> CoA + H+ + Hexanoyl-Glycine in the cytosol. Formation of Hexanoyl-Glycine (EC 2.3.1.13), encoded by GLYAT. PMID 500826, 8283379, 22133302, 8725270. Closed in the default model.
- glycine + Suberyl Coenzyme A -> CoA + H+ + Suberyl-Glycine in the cytosol. Formation of Suberyl-Glycine (EC 2.3.1.13), encoded by GLYAT. PMID 2775902, 947635. Closed in the default model.
- serine -> H+ + NH3 + pyruvate in the cytosol. MAR03883 (EC 4.3.1.17, 4.3.1.19), encoded by SDS or SDSL or SRR. PMID 4433562. Closed in the default model.
- pyruvate + serine -> alanine + hydroxypyruvate in the cytosol. MAR04198 (EC 2.6.1.51), encoded by AGXT. PMID 10347152, 6469715.
- serine -> dehydroalanine + H2O in the cytosol. MAR04200 (EC 4.3.1.17, 4.3.1.19), encoded by SDS or SDSL or SRR. PMID 4433562. Closed in the default model.
- dehydroalanine + H2O -> H+ + NH3 + pyruvate in the cytosol. MAR03974 (EC 4.3.1.17, 4.3.1.19), encoded by SDS or SDSL or SRR. PMID 15618015, 4156834. Closed in the default model.
- ATP + glycerate -> 3-phospho-D-glycerate + ADP + H+ in the mitochondria. MAR00460 (EC 2.7.1.31), encoded by GLYCTK. PMID 16753811, 216417, 2537226, 6252205.
- CoA + H+ + isobutyrylglycine <-> glycine + isobutyryl-CoA in the mitochondria. MAR03750 (EC 2.3.1.13), encoded by GLYAT or GLYATL2 or GLYATL1. PMID 3707752.
- CoA + H+ + isovalerylglycine <-> glycine + isovaleryl-CoA in the mitochondria. MAR03771 (EC 2.3.1.13), encoded by GLYAT or GLYATL2 or GLYATL1. PMID 3707752.
- 2-methylbutyryl-CoA + glycine -> 2-methylbutyrylglycine + CoA + H+ in the mitochondria. MAR03782 (EC 2.3.1.13), encoded by GLYAT or GLYATL2 or GLYATL1. PMID 3707752. Closed in the default model.
- CoA + L-2-amino-3-oxobutanoic acid <-> acetyl-CoA + glycine in the mitochondria. MAR03847 (EC 2.3.1.29), encoded by GCAT.
- acetyl-CoA + glycine -> CoA + H+ + Acetyl-Glycine in the mitochondria. Acetylation of Glycine, no gene assigned. PMID 24816252.
- acetyl-CoA + threonine -> CoA + H+ + Acetyl-Threonine in the mitochondria. Acetylation of Threonine, no gene assigned. PMID 24816252. Closed in the default model.
- acetyl-CoA + homoserine -> CoA + H+ + Acetylhomoserine in the mitochondria. Acetylation of Homoserine, no gene assigned. PMID 24816252. Closed in the default model.
- glycine + H+ + succinyl-CoA -> 5-aminolevulinate + CO2 + CoA in the mitochondria. MAR04742 (EC 2.3.1.37), encoded by ALAS1 or ALAS2 or CPNE7. PMID 7592562.
- 5,10-methylene-THF + glycine + H2O -> serine + THF in the mitochondria. MAR04792 (EC 2.1.2.1), encoded by SHMT2. PMID 10762066, 6821365, 8505317. Closed in the default model.
- S-aminomethyldihydrolipoamide + THF -> 5,10-methylene-THF + dihydrolipoamide + H+ + NH3 in the mitochondria. MAR08434 (EC 1.8.1.4, 2.1.2.10), encoded by DLD and GCSH and AMT and GLDC. Closed in the default model.
- H+ + lipoamide + NADH <-> dihydrolipoamide + NAD+ in the mitochondria. MAR06409 (EC 1.8.1.4, 2.1.2.10), encoded by DLD and GCSH and AMT and GLDC. PMID 2643922.
- S-aminomethyldihydrolipoylprotein + THF -> 5,10-methylene-THF + dihydrolipoylprotein + H+ + NH3 in the mitochondria. MAR08436 (EC 1.8.1.4, 2.1.2.10), encoded by DLD and GCSH and AMT and GLDC. Closed in the default model.
- glycine + H+ + lipoamide -> CO2 + S-aminomethyldihydrolipoamide in the mitochondria. MAR08433 (EC 1.8.1.4, 2.1.2.10), encoded by DLD and GCSH and AMT and GLDC. Closed in the default model.
- glycine + H+ + lipoylprotein -> CO2 + S-aminomethyldihydrolipoylprotein in the mitochondria. MAR08435 (EC 1.4.4.2), encoded by DLD and GCSH and AMT and GLDC. Closed in the default model.
- glycine + propanoyl-CoA -> CoA + H+ + Propionyl-Glycine in the mitochondria. Formation of Propionyl-Glycine (EC 2.3.1.13), encoded by GLYAT. Closed in the default model.
- glycine + tiglyl-CoA -> CoA + H+ + Tiglyl Glycine in the mitochondria. Formation of Tiglylglycine (EC 2.3.1.13), encoded by GLYAT. Closed in the default model.
- FADH2 + methacrylyl-CoA -> FAD + isobutyryl-CoA in the mitochondria. MAR03752 (EC 1.3.8.5), encoded by ACADSB. Closed in the default model.
- 3-methylcrotonoylglycine + CoA + H+ -> 3-methylcrotonyl-CoA + glycine in the mitochondria. MAR03772 (EC 2.3.1.13), encoded by GLYAT or GLYATL2 or GLYATL1. PMID 657530, 11406611. Closed in the default model.
- 3-methylcrotonyl-CoA + FADH2 -> FAD + isovaleryl-CoA in the mitochondria. MAR03770 (EC 1.3.8.5), encoded by ACADSB. Closed in the default model.
- 2-methylbutyryl-CoA + FAD -> FADH2 + tiglyl-CoA in the mitochondria. MAR03784 (EC 1.3.8.5), encoded by ACADSB. Closed in the default model.
- H2O + O2 + sarcosine -> formaldehyde + glycine + H2O2 in the peroxisome. MAR03849 (EC 1.5.3.1, 1.5.99.1), encoded by SARDH or PIPOX. Closed in the default model.
- glycine + H2O + O2 -> glyoxalate + H+ + H2O2 + NH3 in the peroxisome. MAR04789 (EC 1.4.3.3), encoded by DAO. Closed in the default model.
- alanine + glyoxalate -> glycine + pyruvate in the peroxisome. MAR04791 (EC 2.6.1.44), encoded by AGXT. Closed in the default model.
- pyruvate + serine -> alanine + hydroxypyruvate in the peroxisome. MAR04467 (EC 2.6.1.51), encoded by AGXT. Closed in the default model.
- aminoacetone + H2O + O2 -> H+ + H2O2 + methylglyoxal + NH3 in the cytosol. MAR03852 (EC 1.4.3.21), encoded by AOC3. Closed in the default model.
- H+ + methylglyoxal + NADH -> D-lactaldehyde + NAD+ in the cytosol. MAR03856 (EC 1.1.1.79, 1.1.1.81), encoded by GRHPR. Closed in the default model.
- H+ + L-2-amino-3-oxobutanoic acid -> aminoacetone + CO2 in the mitochondria. MAR03860, no gene assigned.
- 2-amino-3-oxoadipate + CoA -> glycine + succinyl-CoA in the mitochondria. MAR03939 (EC 2.3.1.37), encoded by ALAS1 or ALAS2 or CPNE7. PMID 7592562. Closed in the default model.
- H2O + N-acetyl-L-alanine -> acetate + alanine in the cytosol. MAR04199 (EC 3.5.1.14), encoded by ABHD14A-ACY1 or ACY1. PMID 9518469. Closed in the default model.
- ATP + creatine -> ADP + creatine-phosphate + H+ in the cytosol. MAR04584 (EC 2.7.3.2), encoded by CKM or CKMT2 or CKB or CKMT1A or CKMT1B. Closed in the default model.
- choline + NAD+ -> betaine_aldehyde + H+ + NADH in the cytosol. MAR04696 (EC 1.1.99.1), encoded by CHDH.
- betaine_aldehyde + H2O + NAD+ -> betaine + 2 H+ + NADH in the cytosol. MAR04697 (EC 1.2.1.8), encoded by ALDH7A1. PMID 10505788, 7646513. Closed in the default model.
- betaine + homocysteine -> dimethylglycine + methionine in the cytosol. MAR04699 (EC 2.1.1.5), encoded by BHMT2 or BHMT. Closed in the default model.
- betaine_aldehyde + H2O + NADP+ -> betaine + 2 H+ + NADPH in the cytosol. MAR04698 (EC 1.2.1.8), encoded by ALDH7A1. PMID 10505788, 7646513.
- alanine + glyoxalate -> glycine + pyruvate in the mitochondria. MAR04788 (EC 2.6.1.44), encoded by AGXT2 or AGXT.
- H+ + lipoylprotein + NADH -> dihydrolipoylprotein + NAD+ in the mitochondria. MAR08437 (EC 1.8.1.4, 2.1.2.10), encoded by DLD and GCSH and AMT and GLDC. Closed in the default model.
- dimethylglycine + FAD + H2O -> FADH2 + formaldehyde + sarcosine in the mitochondria. MAR08439 (EC 1.5.8.4), encoded by DMGDH. Closed in the default model.
- choline + FAD -> betaine_aldehyde + FADH2 in the mitochondria. MAR08441 (EC 1.1.99.1), encoded by CHDH. Closed in the default model.
- betaine_aldehyde + H2O + NAD+ -> betaine + 2 H+ + NADH in the mitochondria. MAR08440 (EC 1.2.1.8), encoded by ALDH7A1. Closed in the default model.
- ATP + homoserine -> ADP + H+ + O-phospho-L-homoserine in the cytosol. MAR09718 (EC 2.7.1.39), no gene assigned.
- H2O + O-phospho-L-homoserine -> Pi + threonine in the cytosol. MAR09486 (EC 4.2.3.1), encoded by THNSL1.
- threonine -> acetaldehyde + glycine in the cytosol. MAR04284, no gene assigned. Closed in the default model.
- threonine -> 2-oxobutyrate + H+ + NH3 in the cytosol. MAR04348 (EC 4.3.1.19), encoded by SDS or SDSL.
- 2-oxobutyrate + CoA + NAD+ -> CO2 + NADH + propanoyl-CoA in the cytosol. MAR08442 (EC 1.2.7.2), no gene assigned. Closed in the default model.
- 6 ATP + 6 glutamate + THF -> 6 ADP + 6 H+ + 6 Pi + THF-hexaglutamate in the cytosol. MAR05392 (EC 6.3.2.17), encoded by FPGS. PMID 16859665, 2645826, 2695555, 7027025, 7142207.
- 6 H2O + THF-hexaglutamate -> 6 glutamate + THF in the cytosol. MAR05393 (EC 3.4.19.9), encoded by GGH. PMID 12909365, 16859665.
- glyoxalate + H+ + NADPH -> glycolate + NADP+ in the cytosol. MAR07702 (EC 1.1.1.79, 1.1.1.81), encoded by GRHPR. Closed in the default model.
- glycolate + O2 -> glyoxalate + H2O2 in the cytosol. MAR07703 (EC 1.1.3.15), encoded by HAO1 or HAO2. Closed in the default model.

Genes: GLYCTK, GLYAT, GLYATL2, GLYATL1, ACADSB, PHGDH, UBAC2, PSAT1, VPS29, PSPH, SHMT1, GCAT, SARDH, PIPOX, AOC3, GRHPR, SDS, SDSL, SRR, GNMT, ALAS1, ALAS2, CPNE7, AGXT, ABHD14A-ACY1, ACY1, GATM, CKM, CKMT2, CKB, CKMT1A, CKMT1B, CHDH, ALDH7A1, BHMT2, BHMT, PDPR, DMGDH, AGXT2, DAO, SHMT2, FPGS, GGH, DLD, GCSH, AMT, GLDC, HAO1, HAO2, THNSL1